One subsystem of JX_bin_40_pep (JianfengLiu1/Biohydrogen_GEMs_iMeta), a genome-scale metabolic model of an organism or community that the file does not name: 4 reactions and 1 gene.
The model file names no subsystems; reactions are grouped by the subsystem or pathway that their identifiers have in BiGG, VMH, KEGG or MetaCyc, so a group may be only a fragment of its pathway.

1. Alpha-glucuronidase, de-branching xylan
   H2O + Xylan (4 backbone units, 1 glcur side chain) <=> D-Glucuronate + Xylotetraose  (cytosol)
   Genes: JX_bin_40_GM000447
   MetaNetX MNXR100232

2. Exo-xylosidase
   3 H2O + Xylotetraose <=> 4 D-Xylose  (cytosol)
   MetaNetX MNXR105258

3. Exo-xylosidase
   2 H2O + Xylotriose <=> 3 D-Xylose  (cytosol)
   MetaNetX MNXR105259

4. Exo-xylosidase
   H2O + Xylobiose <=> 2 D-Xylose  (cytosol)
   MetaNetX MNXR105260

Subsystem: Xylan Metabolism